ecModel_batch (SysBioChalmers/EnzymeConstrained_humanModels): Transport reactions (part 14 of 14)
Organism: Homo sapiens
3086 reactions and 337 genes.

2888. Transport of Sphingomyelin (D18:1/18:1), Active (No1) (SPHMYLN181181_hs_ATPtNo1)
   9.4162e-05 prot_P08183 [extracellular] + pmet_SPHMYLN181181_hs_ATPt [cytosol] → ADP [cytosol] + H+ [cytosol] + Pi [cytosol] + Sm (D18:1/18:1), Sphingomyelin [extracellular]
   Genes: ABCB1

2889. Transport of Sphingomyelin (D18:1/18:1), Active (No2) (SPHMYLN181181_hs_ATPtNo2)
   9.4162e-05 prot_P33527 [extracellular] + pmet_SPHMYLN181181_hs_ATPt [cytosol] → ADP [cytosol] + H+ [cytosol] + Pi [cytosol] + Sm (D18:1/18:1), Sphingomyelin [extracellular]
   Genes: ABCC1

2890. Transport of Sphingomyelin (D18:1/20:0), Vescicular (SPHMYLN18120_hs_t1)
   Sm (D18:1/20:0), Sphingomyelin [extracellular] → Sm (D18:1/20:0), Sphingomyelin [cytosol]

2891. Transport of Sphingomyelin (D18:1/20:0), Active (arm) (arm_SPHMYLN18120_hs_ATPt)
   ATP + H2O + Sm (D18:1/20:0), Sphingomyelin → pmet_SPHMYLN18120_hs_ATPt  (cytosol)
   Genes: ABCB1 or ABCC1

2892. Transport of Sphingomyelin (D18:1/20:0), Active (No1) (SPHMYLN18120_hs_ATPtNo1)
   9.4162e-05 prot_P08183 [extracellular] + pmet_SPHMYLN18120_hs_ATPt [cytosol] → ADP [cytosol] + H+ [cytosol] + Pi [cytosol] + Sm (D18:1/20:0), Sphingomyelin [extracellular]
   Genes: ABCB1

2893. Transport of Sphingomyelin (D18:1/20:0), Active (No2) (SPHMYLN18120_hs_ATPtNo2)
   9.4162e-05 prot_P33527 [extracellular] + pmet_SPHMYLN18120_hs_ATPt [cytosol] → ADP [cytosol] + H+ [cytosol] + Pi [cytosol] + Sm (D18:1/20:0), Sphingomyelin [extracellular]
   Genes: ABCC1

2894. Transport of Sphingomyelin (D18:1/20:1), Vescicular (SPHMYLN181201_hs_t1)
   Sm (D18:1/20:1), Sphingomyelin [extracellular] → Sm (D18:1/20:1), Sphingomyelin [cytosol]

2895. Transport of Sphingomyelin (D18:1/20:1), Active (arm) (arm_SPHMYLN181201_hs_ATPt)
   ATP + H2O + Sm (D18:1/20:1), Sphingomyelin → pmet_SPHMYLN181201_hs_ATPt  (cytosol)
   Genes: ABCB1 or ABCC1

2896. Transport of Sphingomyelin (D18:1/20:1), Active (No1) (SPHMYLN181201_hs_ATPtNo1)
   9.4162e-05 prot_P08183 [extracellular] + pmet_SPHMYLN181201_hs_ATPt [cytosol] → ADP [cytosol] + H+ [cytosol] + Pi [cytosol] + Sm (D18:1/20:1), Sphingomyelin [extracellular]
   Genes: ABCB1

2897. Transport of Sphingomyelin (D18:1/20:1), Active (No2) (SPHMYLN181201_hs_ATPtNo2)
   9.4162e-05 prot_P33527 [extracellular] + pmet_SPHMYLN181201_hs_ATPt [cytosol] → ADP [cytosol] + H+ [cytosol] + Pi [cytosol] + Sm (D18:1/20:1), Sphingomyelin [extracellular]
   Genes: ABCC1

2898. Transport of Sphingomyelin (D18:1/21:0), Vescicular (SPHMYLN18121_hs_t1)
   Sm (D18:1/21:0), Sphingomyelin [extracellular] → Sm (D18:1/21:0), Sphingomyelin [cytosol]

2899. Transport of Sphingomyelin (D18:1/21:0), Active (arm) (arm_SPHMYLN18121_hs_ATPt)
   ATP + H2O + Sm (D18:1/21:0), Sphingomyelin → pmet_SPHMYLN18121_hs_ATPt  (cytosol)
   Genes: ABCB1 or ABCC1

2900. Transport of Sphingomyelin (D18:1/21:0), Active (No1) (SPHMYLN18121_hs_ATPtNo1)
   9.4162e-05 prot_P08183 [extracellular] + pmet_SPHMYLN18121_hs_ATPt [cytosol] → ADP [cytosol] + H+ [cytosol] + Pi [cytosol] + Sm (D18:1/21:0), Sphingomyelin [extracellular]
   Genes: ABCB1

2901. Transport of Sphingomyelin (D18:1/21:0), Active (No2) (SPHMYLN18121_hs_ATPtNo2)
   9.4162e-05 prot_P33527 [extracellular] + pmet_SPHMYLN18121_hs_ATPt [cytosol] → ADP [cytosol] + H+ [cytosol] + Pi [cytosol] + Sm (D18:1/21:0), Sphingomyelin [extracellular]
   Genes: ABCC1

2902. Transport of Sphingomyelin (D18:1/22:0), Vescicular Transport (SPHMYLN18122_hs_t1)
   Sm (D18:1/22:0), Sphingomyelin [extracellular] → Sm (D18:1/22:0), Sphingomyelin [cytosol]

2903. Transport of Sphingomyelin (D18:1/22:0), Active Transport (arm) (arm_SPHMYLN18122_hs_ATPt)
   ATP + H2O + Sm (D18:1/22:0), Sphingomyelin → pmet_SPHMYLN18122_hs_ATPt  (cytosol)
   Genes: ABCB1 or ABCC1

2904. Transport of Sphingomyelin (D18:1/22:0), Active Transport (No1) (SPHMYLN18122_hs_ATPtNo1)
   9.4162e-05 prot_P08183 [extracellular] + pmet_SPHMYLN18122_hs_ATPt [cytosol] → ADP [cytosol] + H+ [cytosol] + Pi [cytosol] + Sm (D18:1/22:0), Sphingomyelin [extracellular]
   Genes: ABCB1

2905. Transport of Sphingomyelin (D18:1/22:0), Active Transport (No2) (SPHMYLN18122_hs_ATPtNo2)
   9.4162e-05 prot_P33527 [extracellular] + pmet_SPHMYLN18122_hs_ATPt [cytosol] → ADP [cytosol] + H+ [cytosol] + Pi [cytosol] + Sm (D18:1/22:0), Sphingomyelin [extracellular]
   Genes: ABCC1

2906. Transport of Sphingomyelin (D18:1/22:1), Vescicular (SPHMYLN181221_hs_t1)
   Sm (D18:1/22:1), Sphingomyelin [extracellular] → Sm (D18:1/22:1), Sphingomyelin [cytosol]

2907. Transport of Sphingomyelin (D18:1/22:1), Active (arm) (arm_SPHMYLN181221_hs_ATPt)
   ATP + H2O + Sm (D18:1/22:1), Sphingomyelin → pmet_SPHMYLN181221_hs_ATPt  (cytosol)
   Genes: ABCB1 or ABCC1

2908. Transport of Sphingomyelin (D18:1/22:1), Active (No1) (SPHMYLN181221_hs_ATPtNo1)
   9.4162e-05 prot_P08183 [extracellular] + pmet_SPHMYLN181221_hs_ATPt [cytosol] → ADP [cytosol] + H+ [cytosol] + Pi [cytosol] + Sm (D18:1/22:1), Sphingomyelin [extracellular]
   Genes: ABCB1

2909. Transport of Sphingomyelin (D18:1/22:1), Active (No2) (SPHMYLN181221_hs_ATPtNo2)
   9.4162e-05 prot_P33527 [extracellular] + pmet_SPHMYLN181221_hs_ATPt [cytosol] → ADP [cytosol] + H+ [cytosol] + Pi [cytosol] + Sm (D18:1/22:1), Sphingomyelin [extracellular]
   Genes: ABCC1

2910. Transport of Sphingomyelin (D18:1/23:0), Vescicular (SPHMYLN18123_hs_t1)
   Sm (D18:1/23:0), Sphingomyelin [extracellular] → Sm (D18:1/23:0), Sphingomyelin [cytosol]

2911. Transport of Sphingomyelin (D18:1/23:0), Active (arm) (arm_SPHMYLN18123_hs_ATPt)
   ATP + H2O + Sm (D18:1/23:0), Sphingomyelin → pmet_SPHMYLN18123_hs_ATPt  (cytosol)
   Genes: ABCB1 or ABCC1

2912. Transport of Sphingomyelin (D18:1/23:0), Active (No1) (SPHMYLN18123_hs_ATPtNo1)
   9.4162e-05 prot_P08183 [extracellular] + pmet_SPHMYLN18123_hs_ATPt [cytosol] → ADP [cytosol] + H+ [cytosol] + Pi [cytosol] + Sm (D18:1/23:0), Sphingomyelin [extracellular]
   Genes: ABCB1

2913. Transport of Sphingomyelin (D18:1/23:0), Active (No2) (SPHMYLN18123_hs_ATPtNo2)
   9.4162e-05 prot_P33527 [extracellular] + pmet_SPHMYLN18123_hs_ATPt [cytosol] → ADP [cytosol] + H+ [cytosol] + Pi [cytosol] + Sm (D18:1/23:0), Sphingomyelin [extracellular]
   Genes: ABCC1

2914. Transport of Sphingomyelin (D18:0/24:0), Vescicular Transport (SPHMYLN1824_hs_t1)
   Sm (D18:0/24:0), Sphingomyelin [extracellular] → Sm (D18:0/24:0), Sphingomyelin [cytosol]

2915. Transport of Sphingomyelin (D18:0/24:0), Active Transport (arm) (arm_SPHMYLN1824_hs_ATPt)
   ATP + H2O + Sm (D18:0/24:0), Sphingomyelin → pmet_SPHMYLN1824_hs_ATPt  (cytosol)
   Genes: ABCB1 or ABCC1

2916. Transport of Sphingomyelin (D18:0/24:0), Active Transport (No1) (SPHMYLN1824_hs_ATPtNo1)
   9.4162e-05 prot_P08183 [extracellular] + pmet_SPHMYLN1824_hs_ATPt [cytosol] → ADP [cytosol] + H+ [cytosol] + Pi [cytosol] + Sm (D18:0/24:0), Sphingomyelin [extracellular]
   Genes: ABCB1

2917. Transport of Sphingomyelin (D18:0/24:0), Active Transport (No2) (SPHMYLN1824_hs_ATPtNo2)
   9.4162e-05 prot_P33527 [extracellular] + pmet_SPHMYLN1824_hs_ATPt [cytosol] → ADP [cytosol] + H+ [cytosol] + Pi [cytosol] + Sm (D18:0/24:0), Sphingomyelin [extracellular]
   Genes: ABCC1

2918. Transport of Sphingomyelin (D18:0/25:0), Vescicular Transport (SPHMYLN1825_hs_t1)
   Sm (D18:0/25:0), Sphingomyelin [extracellular] → Sm (D18:0/25:0), Sphingomyelin [cytosol]

2919. Transport of Sphingomyelin (D18:0/25:0), Active Transport (arm) (arm_SPHMYLN1825_hs_ATPt)
   ATP + H2O + Sm (D18:0/25:0), Sphingomyelin → pmet_SPHMYLN1825_hs_ATPt  (cytosol)
   Genes: ABCB1 or ABCC1

2920. Transport of Sphingomyelin (D18:0/25:0), Active Transport (No1) (SPHMYLN1825_hs_ATPtNo1)
   9.4162e-05 prot_P08183 [extracellular] + pmet_SPHMYLN1825_hs_ATPt [cytosol] → ADP [cytosol] + H+ [cytosol] + Pi [cytosol] + Sm (D18:0/25:0), Sphingomyelin [extracellular]
   Genes: ABCB1

2921. Transport of Sphingomyelin (D18:0/25:0), Active Transport (No2) (SPHMYLN1825_hs_ATPtNo2)
   9.4162e-05 prot_P33527 [extracellular] + pmet_SPHMYLN1825_hs_ATPt [cytosol] → ADP [cytosol] + H+ [cytosol] + Pi [cytosol] + Sm (D18:0/25:0), Sphingomyelin [extracellular]
   Genes: ABCC1

2922. 2-Hydroxyphenylacetate Proton Symport, Cytosol (2HYOXPLCte), EC 3.6.3.44
   2-hydroxyphenylacetate [cytosol] + H+ [cytosol] → H+ [extracellular] + 2-hydroxyphenylacetate [extracellular]
   Genes: SLC16A1

2923. 2-Hydroxyphenylacetate Proton Symport, Cytosol (reversible) (2HYOXPLCte_REV), EC 3.6.3.44
   H+ [extracellular] + 2-hydroxyphenylacetate [extracellular] → 2-hydroxyphenylacetate [cytosol] + H+ [cytosol]
   Genes: SLC16A1

2924. Tyraminium Proton Symport, Cytosol (TYMte2), EC 3.6.3.44
   H+ [cytosol] + tyramine [cytosol] → H+ [extracellular] + tyramine [extracellular]
   Genes: SLC29A4

2925. Tyraminium Proton Symport, Cytosol (reversible) (TYMte2_REV), EC 3.6.3.44
   H+ [extracellular] + tyramine [extracellular] → H+ [cytosol] + tyramine [cytosol]
   Genes: SLC29A4

2926. Tryptaminium Transport, Cytosol (TRYPTAte)
   H+ [cytosol] + tryptamine [cytosol] → H+ [extracellular] + tryptamine [extracellular]
   Genes: SLC29A4

2927. Tryptaminium Transport, Cytosol (reversible) (TRYPTAte_REV)
   H+ [extracellular] + tryptamine [extracellular] → H+ [cytosol] + tryptamine [cytosol]
   Genes: SLC29A4

2928. Transport by Pmat Transporter into Extracellular Space (CE4890te), EC 3.6.3.44
   H+ [cytosol] + N-methylsalsolinol [cytosol] → H+ [extracellular] + N-methylsalsolinol [extracellular]
   Genes: SLC29A4

2929. Transport by Pmat Transporter into Extracellular Space (reversible) (CE4890te_REV), EC 3.6.3.44
   H+ [extracellular] + N-methylsalsolinol [extracellular] → H+ [cytosol] + N-methylsalsolinol [cytosol]
   Genes: SLC29A4

2930. Transport by Ent1/Ent2 into Extracellular Space (CE2705t)
   quinonoid dihydrobiopterin [extracellular] → quinonoid dihydrobiopterin [cytosol]
   Genes: SLC29A1

2931. Transport by Ent1/Ent2 into Extracellular Space (reversible) (CE2705t_REV)
   quinonoid dihydrobiopterin [cytosol] → quinonoid dihydrobiopterin [extracellular]
   Genes: SLC29A1

2932. Transport of Succinic Semialdehyde, Mitochondrial (SUCSALtm)
   succinate semialdehyde [mitochondria] → succinate semialdehyde [cytosol]

2933. Transport of Succinic Semialdehyde, Extracellular Space (SUCSALte), EC 3.1.2.2
   succinate semialdehyde [cytosol] → succinate semialdehyde [extracellular]

2934. Transport of Succinic Semialdehyde, Extracellular Space (reversible) (SUCSALte_REV), EC 3.1.2.2
   succinate semialdehyde [extracellular] → succinate semialdehyde [cytosol]

2935. Transport of Succinic Semialdehyde, Mitochondrial (reversible) (SUCSALtm_REV)
   succinate semialdehyde [cytosol] → succinate semialdehyde [mitochondria]

2936. Transport of Cocaine (COKEte)
   cocaine [extracellular] → cocaine [cytosol]

2937. Transport of Cocaine, Endoplasmic Reticulum (COKEtr)
   cocaine [cytosol] → cocaine [endoplasmic reticulum]

2938. Transport of Cocaine, Endoplasmic Reticulum (reversible) (COKEtr_REV)
   cocaine [endoplasmic reticulum] → cocaine [cytosol]

2939. Transport of Cocaine (reversible) (COKEte_REV)
   cocaine [cytosol] → cocaine [extracellular]

2940. Transport of Gd1B (GD1Btl)
   GD1b [cytosol] → GD1b [lysosome]

2941. Transport of Gd1B  (reversible) (GD1Btl_REV)
   GD1b [lysosome] → GD1b [cytosol]

2942. acyl-CoA pool transport (Cytosol to Peroxisome) (HMR_10040)
   acyl-CoA pool [cytosol] → acyl-CoA pool [peroxisome]

2943. acyl-CoA pool transport (Cytosol to Peroxisome) (reversible) (HMR_10040_REV)
   acyl-CoA pool [peroxisome] → acyl-CoA pool [cytosol]

2944. CDP-diacylglycerol-CL pool transport(Cytosol to Mitochondria) (HMR_10049)
   CDP-diacylglycerol-CL pool [cytosol] → CDP-diacylglycerol-CL pool [mitochondria]

2945. CDP-diacylglycerol-CL pool transport(Cytosol to Mitochondria) (reversible) (HMR_10049_REV)
   CDP-diacylglycerol-CL pool [mitochondria] → CDP-diacylglycerol-CL pool [cytosol]

2946. phosphatidate-LD-PI pool transport(Cytosol to Mitochondria) (HMR_10053)
   phosphatidate-LD-PI pool [cytosol] → phosphatidate-LD-PI pool [mitochondria]

2947. phosphatidate-LD-PI pool transport(Cytosol to Mitochondria) (reversible) (HMR_10053_REV)
   phosphatidate-LD-PI pool [mitochondria] → phosphatidate-LD-PI pool [cytosol]

2948. protein transport (Cytosol to Endoplasmic reticulum) (HMR_10058)
   [protein] [cytosol] → [protein] [endoplasmic reticulum]

2949. protein transport (Cytosol to Endoplasmic reticulum) (reversible) (HMR_10058_REV)
   [protein] [endoplasmic reticulum] → [protein] [cytosol]

2950. HMR_10082
   ATP [cytosol] + H2O [cytosol] + omega-muricholic acid [cytosol] → ADP [cytosol] + H+ [cytosol] + Pi [cytosol] + omega-muricholic acid [extracellular]
   Genes: ABCC3

2951. HMR_10118
   2 Na+ [extracellular] + omega-muricholic acid [extracellular] → 2 Na+ [cytosol] + omega-muricholic acid [cytosol]
   Genes: SLC10A1

2952. HMR_10103
   ATP [cytosol] + H2O [cytosol] + hyocholic acid [cytosol] → ADP [cytosol] + H+ [cytosol] + Pi [cytosol] + hyocholic acid [extracellular]
   Genes: ABCC3

2953. HMR_10119
   2 Na+ [extracellular] + hyocholic acid [extracellular] → 2 Na+ [cytosol] + hyocholic acid [cytosol]
   Genes: SLC10A1

2954. HMR_10110
   ATP [cytosol] + H2O [cytosol] + dehydrocholic acid [cytosol] → ADP [cytosol] + H+ [cytosol] + Pi [cytosol] + dehydrocholic acid [extracellular]
   Genes: ABCC3

2955. HMR_10120
   2 Na+ [extracellular] + dehydrocholic acid [extracellular] → 2 Na+ [cytosol] + dehydrocholic acid [cytosol]
   Genes: SLC10A1

2956. HMR_10125
   ATP [cytosol] + H2O [cytosol] + tauro-hyodeoxycholic acid [cytosol] → ADP [cytosol] + H+ [cytosol] + Pi [cytosol] + tauro-hyodeoxycholic acid [extracellular]
   Genes: ABCC3

2957. HMR_10127
   2 Na+ [extracellular] + tauro-hyodeoxycholic acid [extracellular] → 2 Na+ [cytosol] + tauro-hyodeoxycholic acid [cytosol]
   Genes: SLC10A1

2958. HMR_7927
   10-formyl-THF [cytosol] → 10-formyl-THF [lysosome]

2959. (reversible) (HMR_7927_REV)
   10-formyl-THF [lysosome] → 10-formyl-THF [cytosol]

2960. HMR_2412
   (4Z,7Z,10Z,13Z,16Z)-docosapentaenoyl-CoA [cytosol] → (4Z,7Z,10Z,13Z,16Z)-docosapentaenoyl-CoA [peroxisome]

2961. (reversible) (HMR_2412_REV)
   (4Z,7Z,10Z,13Z,16Z)-docosapentaenoyl-CoA [peroxisome] → (4Z,7Z,10Z,13Z,16Z)-docosapentaenoyl-CoA [cytosol]

2962. HMR_4969
   nicotinamide [cytosol] → nicotinamide [extracellular]

2963. (reversible) (HMR_4969_REV)
   nicotinamide [extracellular] → nicotinamide [cytosol]

2964. HMR_6781
   4-hydroxyphenylpyruvate [cytosol] + H+ [cytosol] → 4-hydroxyphenylpyruvate [mitochondria] + H+ [mitochondria]

2965. (reversible) (HMR_6781_REV)
   4-hydroxyphenylpyruvate [mitochondria] + H+ [mitochondria] → 4-hydroxyphenylpyruvate [cytosol] + H+ [cytosol]

2966. (arm) (arm_HMR_0025)
   activation-ppara → pmet_HMR_0025  (nucleus)
   Genes: ME1 or TRIB3 or HMGCS1 or G0S2 or SLC27A1 or GLIPR1 or RGL1 or TNFRSF21 or TIAM2 or PLIN2 or NPAS2 or TXNRD1

2967. (No1) (HMR_0025No1)
   2.0455e-06 prot_P48163 [extracellular] + pmet_HMR_0025 [nucleus] → activation-ppara [cytosol]
   Genes: ME1

2968. (arm) (arm_HMR_0030)
   activation-ppara → pmet_HMR_0030  (cytosol)
   Genes: PDK4 or FAS or SREBF1 or SCD or CBX1 or CPT1A or EHHADH or ACADM or SLC27A1 or FADS2 or PLIN2 or FADS1 or ACSL1 or CPT2 or ACOX1 or ABCA1 or PEX11A or SLC27A4 or FASN or PNPLA2 or DGAT1 or ACACA

2969. (No1) (HMR_0030No1)
   pmet_HMR_0030 [cytosol] + 8.8183e-05 prot_Q16654 [extracellular] → activation-ppara [nucleus]
   Genes: PDK4

2970. (No2) (HMR_0030No2)
   pmet_HMR_0030 [cytosol] + 6.6138e-11 prot_P25445 [extracellular] → activation-ppara [nucleus]
   Genes: FAS

2971. (No3) (HMR_0030No3)
   pmet_HMR_0030 [cytosol] + 6.6138e-11 prot_P36956 [extracellular] → activation-ppara [nucleus]
   Genes: SREBF1

2972. (No4) (HMR_0030No4)
   0.00079365 prot_O00767 [extracellular] + pmet_HMR_0030 [cytosol] → activation-ppara [nucleus]
   Genes: SCD

2973. (No5) (HMR_0030No5)
   pmet_HMR_0030 [cytosol] + 6.6138e-11 prot_P83916 [extracellular] → activation-ppara [nucleus]
   Genes: CBX1

2974. (No6) (HMR_0030No6)
   0.0057438 prot_P50416 [extracellular] + pmet_HMR_0030 [cytosol] → activation-ppara [nucleus]
   Genes: CPT1A

2975. (No7) (HMR_0030No7)
   1.5288e-07 prot_Q08426 [extracellular] + pmet_HMR_0030 [cytosol] → activation-ppara [nucleus]
   Genes: EHHADH

2976. (No8) (HMR_0030No8)
   1.4468e-05 prot_P11310 [extracellular] + pmet_HMR_0030 [cytosol] → activation-ppara [nucleus]
   Genes: ACADM

2977. (No9) (HMR_0030No9)
   4.6296e-05 prot_Q6PCB7 [extracellular] + pmet_HMR_0030 [cytosol] → activation-ppara [nucleus]
   Genes: SLC27A1

2978. (No10) (HMR_0030No10)
   0.0073409 prot_O95864 [extracellular] + pmet_HMR_0030 [cytosol] → activation-ppara [nucleus]
   Genes: FADS2

2979. (No11) (HMR_0030No11)
   6.6138e-11 prot_Q99541 [extracellular] + pmet_HMR_0030 [cytosol] → activation-ppara [nucleus]
   Genes: PLIN2

2980. (No12) (HMR_0030No12)
   0.00079365 prot_O60427 [extracellular] + pmet_HMR_0030 [cytosol] → activation-ppara [nucleus]
   Genes: FADS1

2981. (No13) (HMR_0030No13)
   0.00023148 prot_P33121 [extracellular] + pmet_HMR_0030 [cytosol] → activation-ppara [nucleus]
   Genes: ACSL1

2982. (No14) (HMR_0030No14)
   0.0057438 prot_P23786 [extracellular] + pmet_HMR_0030 [cytosol] → activation-ppara [nucleus]
   Genes: CPT2

2983. (No15) (HMR_0030No15)
   12.8601 prot_Q15067 [extracellular] + pmet_HMR_0030 [cytosol] → activation-ppara [nucleus]
   Genes: ACOX1

2984. (No16) (HMR_0030No16)
   pmet_HMR_0030 [cytosol] + 6.6138e-11 prot_O95477 [extracellular] → activation-ppara [nucleus]
   Genes: ABCA1

2985. (No17) (HMR_0030No17)
   pmet_HMR_0030 [cytosol] + 6.6138e-11 prot_O75192 [extracellular] → activation-ppara [nucleus]
   Genes: PEX11A

2986. (No18) (HMR_0030No18)
   4.6296e-05 prot_Q6P1M0 [extracellular] + pmet_HMR_0030 [cytosol] → activation-ppara [nucleus]
   Genes: SLC27A4

2987. (No19) (HMR_0030No19)
   6.6138e-11 prot_P49327 [extracellular] + pmet_HMR_0030 [cytosol] → activation-ppara [nucleus]
   Genes: FASN

2988. (No20) (HMR_0030No20)
   3.1095e-08 prot_Q96AD5 [extracellular] + pmet_HMR_0030 [cytosol] → activation-ppara [nucleus]
   Genes: PNPLA2

2989. (No21) (HMR_0030No21)
   0.031746 prot_O75907 [extracellular] + pmet_HMR_0030 [cytosol] → activation-ppara [nucleus]
   Genes: DGAT1

2990. (No2) (HMR_0025No2)
   pmet_HMR_0025 [nucleus] + 2.0455e-06 prot_Q96RU7 [extracellular] → activation-ppara [cytosol]
   Genes: TRIB3

2991. (No3) (HMR_0025No3)
   0.00018275 prot_Q01581 [extracellular] + pmet_HMR_0025 [nucleus] → activation-ppara [cytosol]
   Genes: HMGCS1

2992. (No4) (HMR_0025No4)
   pmet_HMR_0025 [nucleus] + 2.0455e-06 prot_P27469 [extracellular] → activation-ppara [cytosol]
   Genes: G0S2

2993. (No5) (HMR_0025No5)
   4.6296e-05 prot_Q6PCB7 [extracellular] + pmet_HMR_0025 [nucleus] → activation-ppara [cytosol]
   Genes: SLC27A1

2994. (No6) (HMR_0025No6)
   pmet_HMR_0025 [nucleus] + 2.0455e-06 prot_P48060 [extracellular] → activation-ppara [cytosol]
   Genes: GLIPR1

2995. (No7) (HMR_0025No7)
   pmet_HMR_0025 [nucleus] + 2.0455e-06 prot_Q9NZL6 [extracellular] → activation-ppara [cytosol]
   Genes: RGL1

2996. (No8) (HMR_0025No8)
   pmet_HMR_0025 [nucleus] + 2.0455e-06 prot_O75509 [extracellular] → activation-ppara [cytosol]
   Genes: TNFRSF21

2997. (No9) (HMR_0025No9)
   pmet_HMR_0025 [nucleus] + 2.0455e-06 prot_Q8IVF5 [extracellular] → activation-ppara [cytosol]
   Genes: TIAM2

2998. (No10) (HMR_0025No10)
   pmet_HMR_0025 [nucleus] + 2.0455e-06 prot_Q99541 [extracellular] → activation-ppara [cytosol]
   Genes: PLIN2

2999. (No11) (HMR_0025No11)
   pmet_HMR_0025 [nucleus] + 2.0455e-06 prot_Q99743 [extracellular] → activation-ppara [cytosol]
   Genes: NPAS2

3000. (No12) (HMR_0025No12)
   5.9647e-06 prot_Q16881 [extracellular] + pmet_HMR_0025 [nucleus] → activation-ppara [cytosol]
   Genes: TXNRD1

3001. (No1) (HMR_1630No1)
   25(R)THCA-CoA [cytosol] + 0.00061492 prot_Q9UNU6 [extracellular] → 25(R)THCA-CoA [mitochondria]
   Genes: CYP8B1

3002. (reversible) (No1) (HMR_1630_REVNo1)
   25(R)THCA-CoA [mitochondria] + 0.00061492 prot_Q9UNU6 [extracellular] → 25(R)THCA-CoA [cytosol]
   Genes: CYP8B1

3003. (arm) (arm_HMR_1694)
   3alpha,7alpha-dihydroxy-5beta-cholestanate → pmet_HMR_1694  (cytosol)
   Genes: ACAA1 or HADHB or MYO5B or ACAA2

3004. (No1) (HMR_1694No1)
   1.8769e-05 prot_P09110 [extracellular] + pmet_HMR_1694 [cytosol] → 3alpha,7alpha-dihydroxy-5beta-cholestanate [mitochondria]
   Genes: ACAA1

3005. (reversible) (arm) (arm_HMR_1694_REV)
   3alpha,7alpha-dihydroxy-5beta-cholestanate → pmet_HMR_1694_REV  (mitochondria)
   Genes: ACAA1 or HADHB or MYO5B or ACAA2

3006. (reversible) (No1) (HMR_1694_REVNo1)
   1.8769e-05 prot_P09110 [extracellular] + pmet_HMR_1694_REV [mitochondria] → 3alpha,7alpha-dihydroxy-5beta-cholestanate [cytosol]
   Genes: ACAA1

3007. (reversible) (No2) (HMR_1694_REVNo2)
   1.8769e-05 prot_P55084 [extracellular] + pmet_HMR_1694_REV [mitochondria] → 3alpha,7alpha-dihydroxy-5beta-cholestanate [cytosol]
   Genes: HADHB

3008. (reversible) (No3) (HMR_1694_REVNo3)
   1.8769e-05 prot_Q9ULV0 [extracellular] + pmet_HMR_1694_REV [mitochondria] → 3alpha,7alpha-dihydroxy-5beta-cholestanate [cytosol]
   Genes: MYO5B

3009. (reversible) (No4) (HMR_1694_REVNo4)
   1.8769e-05 prot_P42765 [extracellular] + pmet_HMR_1694_REV [mitochondria] → 3alpha,7alpha-dihydroxy-5beta-cholestanate [cytosol]
   Genes: ACAA2

3010. (No2) (HMR_1694No2)
   1.8769e-05 prot_P55084 [extracellular] + pmet_HMR_1694 [cytosol] → 3alpha,7alpha-dihydroxy-5beta-cholestanate [mitochondria]
   Genes: HADHB

3011. (No3) (HMR_1694No3)
   1.8769e-05 prot_Q9ULV0 [extracellular] + pmet_HMR_1694 [cytosol] → 3alpha,7alpha-dihydroxy-5beta-cholestanate [mitochondria]
   Genes: MYO5B

3012. (No4) (HMR_1694No4)
   1.8769e-05 prot_P42765 [extracellular] + pmet_HMR_1694 [cytosol] → 3alpha,7alpha-dihydroxy-5beta-cholestanate [mitochondria]
   Genes: ACAA2

3013. (arm) (arm_HMR_0164)
   valeric acid → pmet_HMR_0164  (extracellular)
   Genes: SLC27A1 or FABP5 or SLC27A4 or FABP6

3014. (No1) (HMR_0164No1)
   4.6296e-05 prot_Q6PCB7 [extracellular] + pmet_HMR_0164 [extracellular] → valeric acid [cytosol]
   Genes: SLC27A1

3015. (reversible) (arm) (arm_HMR_0164_REV)
   valeric acid → pmet_HMR_0164_REV  (cytosol)
   Genes: SLC27A1 or FABP5 or SLC27A4 or FABP6

3016. (reversible) (No1) (HMR_0164_REVNo1)
   4.6296e-05 prot_Q6PCB7 [extracellular] + pmet_HMR_0164_REV [cytosol] → valeric acid [extracellular]
   Genes: SLC27A1

3017. (reversible) (No2) (HMR_0164_REVNo2)
   4.6296e-05 prot_Q01469 [extracellular] + pmet_HMR_0164_REV [cytosol] → valeric acid [extracellular]
   Genes: FABP5

3018. (reversible) (No3) (HMR_0164_REVNo3)
   4.6296e-05 prot_Q6P1M0 [extracellular] + pmet_HMR_0164_REV [cytosol] → valeric acid [extracellular]
   Genes: SLC27A4

3019. (reversible) (No4) (HMR_0164_REVNo4)
   4.6296e-05 prot_P51161 [extracellular] + pmet_HMR_0164_REV [cytosol] → valeric acid [extracellular]
   Genes: FABP6

3020. (No2) (HMR_0164No2)
   4.6296e-05 prot_Q01469 [extracellular] + pmet_HMR_0164 [extracellular] → valeric acid [cytosol]
   Genes: FABP5

3021. (No3) (HMR_0164No3)
   4.6296e-05 prot_Q6P1M0 [extracellular] + pmet_HMR_0164 [extracellular] → valeric acid [cytosol]
   Genes: SLC27A4

3022. (No4) (HMR_0164No4)
   4.6296e-05 prot_P51161 [extracellular] + pmet_HMR_0164 [extracellular] → valeric acid [cytosol]
   Genes: FABP6

3023. (arm) (arm_HMR_0167)
   hexanoic acid → pmet_HMR_0167  (extracellular)
   Genes: SLC27A1 or FABP5 or SLC27A4 or FABP6

3024. (No1) (HMR_0167No1)
   4.6296e-05 prot_Q6PCB7 [extracellular] + pmet_HMR_0167 [extracellular] → hexanoic acid [cytosol]
   Genes: SLC27A1

3025. (reversible) (arm) (arm_HMR_0167_REV)
   hexanoic acid → pmet_HMR_0167_REV  (cytosol)
   Genes: SLC27A1 or FABP5 or SLC27A4 or FABP6

3026. (reversible) (No1) (HMR_0167_REVNo1)
   4.6296e-05 prot_Q6PCB7 [extracellular] + pmet_HMR_0167_REV [cytosol] → hexanoic acid [extracellular]
   Genes: SLC27A1

3027. (reversible) (No2) (HMR_0167_REVNo2)
   4.6296e-05 prot_Q01469 [extracellular] + pmet_HMR_0167_REV [cytosol] → hexanoic acid [extracellular]
   Genes: FABP5

3028. (reversible) (No3) (HMR_0167_REVNo3)
   4.6296e-05 prot_Q6P1M0 [extracellular] + pmet_HMR_0167_REV [cytosol] → hexanoic acid [extracellular]
   Genes: SLC27A4

3029. (reversible) (No4) (HMR_0167_REVNo4)
   4.6296e-05 prot_P51161 [extracellular] + pmet_HMR_0167_REV [cytosol] → hexanoic acid [extracellular]
   Genes: FABP6

3030. (No2) (HMR_0167No2)
   4.6296e-05 prot_Q01469 [extracellular] + pmet_HMR_0167 [extracellular] → hexanoic acid [cytosol]
   Genes: FABP5

3031. (No3) (HMR_0167No3)
   4.6296e-05 prot_Q6P1M0 [extracellular] + pmet_HMR_0167 [extracellular] → hexanoic acid [cytosol]
   Genes: SLC27A4

3032. (No4) (HMR_0167No4)
   4.6296e-05 prot_P51161 [extracellular] + pmet_HMR_0167 [extracellular] → hexanoic acid [cytosol]
   Genes: FABP6

3033. (arm) (arm_HMR_0170)
   heptylic acid → pmet_HMR_0170  (extracellular)
   Genes: SLC27A1 or FABP5 or SLC27A4 or FABP6

3034. (No1) (HMR_0170No1)
   4.6296e-05 prot_Q6PCB7 [extracellular] + pmet_HMR_0170 [extracellular] → heptylic acid [cytosol]
   Genes: SLC27A1

3035. (reversible) (arm) (arm_HMR_0170_REV)
   heptylic acid → pmet_HMR_0170_REV  (cytosol)
   Genes: SLC27A1 or FABP5 or SLC27A4 or FABP6

3036. (reversible) (No1) (HMR_0170_REVNo1)
   4.6296e-05 prot_Q6PCB7 [extracellular] + pmet_HMR_0170_REV [cytosol] → heptylic acid [extracellular]
   Genes: SLC27A1

3037. (reversible) (No2) (HMR_0170_REVNo2)
   4.6296e-05 prot_Q01469 [extracellular] + pmet_HMR_0170_REV [cytosol] → heptylic acid [extracellular]
   Genes: FABP5

3038. (reversible) (No3) (HMR_0170_REVNo3)
   4.6296e-05 prot_Q6P1M0 [extracellular] + pmet_HMR_0170_REV [cytosol] → heptylic acid [extracellular]
   Genes: SLC27A4

3039. (reversible) (No4) (HMR_0170_REVNo4)
   4.6296e-05 prot_P51161 [extracellular] + pmet_HMR_0170_REV [cytosol] → heptylic acid [extracellular]
   Genes: FABP6

3040. (No2) (HMR_0170No2)
   4.6296e-05 prot_Q01469 [extracellular] + pmet_HMR_0170 [extracellular] → heptylic acid [cytosol]
   Genes: FABP5

3041. (No3) (HMR_0170No3)
   4.6296e-05 prot_Q6P1M0 [extracellular] + pmet_HMR_0170 [extracellular] → heptylic acid [cytosol]
   Genes: SLC27A4

3042. (No4) (HMR_0170No4)
   4.6296e-05 prot_P51161 [extracellular] + pmet_HMR_0170 [extracellular] → heptylic acid [cytosol]
   Genes: FABP6

3043. (arm) (arm_HMR_0173)
   octanoic acid → pmet_HMR_0173  (extracellular)
   Genes: SLC27A1 or FABP5 or SLC27A4 or FABP6

3044. (No1) (HMR_0173No1)
   4.6296e-05 prot_Q6PCB7 [extracellular] + pmet_HMR_0173 [extracellular] → octanoic acid [cytosol]
   Genes: SLC27A1

3045. (reversible) (arm) (arm_HMR_0173_REV)
   octanoic acid → pmet_HMR_0173_REV  (cytosol)
   Genes: SLC27A1 or FABP5 or SLC27A4 or FABP6

3046. (reversible) (No1) (HMR_0173_REVNo1)
   4.6296e-05 prot_Q6PCB7 [extracellular] + pmet_HMR_0173_REV [cytosol] → octanoic acid [extracellular]
   Genes: SLC27A1

3047. (reversible) (No2) (HMR_0173_REVNo2)
   4.6296e-05 prot_Q01469 [extracellular] + pmet_HMR_0173_REV [cytosol] → octanoic acid [extracellular]
   Genes: FABP5

3048. (reversible) (No3) (HMR_0173_REVNo3)
   4.6296e-05 prot_Q6P1M0 [extracellular] + pmet_HMR_0173_REV [cytosol] → octanoic acid [extracellular]
   Genes: SLC27A4

3049. (reversible) (No4) (HMR_0173_REVNo4)
   4.6296e-05 prot_P51161 [extracellular] + pmet_HMR_0173_REV [cytosol] → octanoic acid [extracellular]
   Genes: FABP6

3050. (No2) (HMR_0173No2)
   4.6296e-05 prot_Q01469 [extracellular] + pmet_HMR_0173 [extracellular] → octanoic acid [cytosol]
   Genes: FABP5

3051. (No3) (HMR_0173No3)
   4.6296e-05 prot_Q6P1M0 [extracellular] + pmet_HMR_0173 [extracellular] → octanoic acid [cytosol]
   Genes: SLC27A4

3052. (No4) (HMR_0173No4)
   4.6296e-05 prot_P51161 [extracellular] + pmet_HMR_0173 [extracellular] → octanoic acid [cytosol]
   Genes: FABP6

3053. (arm) (arm_HMR_0176)
   nonanoic acid → pmet_HMR_0176  (extracellular)
   Genes: SLC27A1 or FABP5 or SLC27A4 or FABP6

3054. (No1) (HMR_0176No1)
   4.6296e-05 prot_Q6PCB7 [extracellular] + pmet_HMR_0176 [extracellular] → nonanoic acid [cytosol]
   Genes: SLC27A1

3055. (reversible) (arm) (arm_HMR_0176_REV)
   nonanoic acid → pmet_HMR_0176_REV  (cytosol)
   Genes: SLC27A1 or FABP5 or SLC27A4 or FABP6

3056. (reversible) (No1) (HMR_0176_REVNo1)
   4.6296e-05 prot_Q6PCB7 [extracellular] + pmet_HMR_0176_REV [cytosol] → nonanoic acid [extracellular]
   Genes: SLC27A1

3057. (reversible) (No2) (HMR_0176_REVNo2)
   4.6296e-05 prot_Q01469 [extracellular] + pmet_HMR_0176_REV [cytosol] → nonanoic acid [extracellular]
   Genes: FABP5

3058. (reversible) (No3) (HMR_0176_REVNo3)
   4.6296e-05 prot_Q6P1M0 [extracellular] + pmet_HMR_0176_REV [cytosol] → nonanoic acid [extracellular]
   Genes: SLC27A4

3059. (reversible) (No4) (HMR_0176_REVNo4)
   4.6296e-05 prot_P51161 [extracellular] + pmet_HMR_0176_REV [cytosol] → nonanoic acid [extracellular]
   Genes: FABP6

3060. (No2) (HMR_0176No2)
   4.6296e-05 prot_Q01469 [extracellular] + pmet_HMR_0176 [extracellular] → nonanoic acid [cytosol]
   Genes: FABP5

3061. (No3) (HMR_0176No3)
   4.6296e-05 prot_Q6P1M0 [extracellular] + pmet_HMR_0176 [extracellular] → nonanoic acid [cytosol]
   Genes: SLC27A4

3062. (No4) (HMR_0176No4)
   4.6296e-05 prot_P51161 [extracellular] + pmet_HMR_0176 [extracellular] → nonanoic acid [cytosol]
   Genes: FABP6

3063. (arm) (arm_HMR_0183)
   undecylic acid → pmet_HMR_0183  (extracellular)
   Genes: SLC27A1 or FABP5 or SLC27A4 or FABP6

3064. (No1) (HMR_0183No1)
   4.6296e-05 prot_Q6PCB7 [extracellular] + pmet_HMR_0183 [extracellular] → undecylic acid [cytosol]
   Genes: SLC27A1

3065. (reversible) (arm) (arm_HMR_0183_REV)
   undecylic acid → pmet_HMR_0183_REV  (cytosol)
   Genes: SLC27A1 or FABP5 or SLC27A4 or FABP6

3066. (reversible) (No1) (HMR_0183_REVNo1)
   4.6296e-05 prot_Q6PCB7 [extracellular] + pmet_HMR_0183_REV [cytosol] → undecylic acid [extracellular]
   Genes: SLC27A1

3067. (reversible) (No2) (HMR_0183_REVNo2)
   4.6296e-05 prot_Q01469 [extracellular] + pmet_HMR_0183_REV [cytosol] → undecylic acid [extracellular]
   Genes: FABP5

3068. (reversible) (No3) (HMR_0183_REVNo3)
   4.6296e-05 prot_Q6P1M0 [extracellular] + pmet_HMR_0183_REV [cytosol] → undecylic acid [extracellular]
   Genes: SLC27A4

3069. (reversible) (No4) (HMR_0183_REVNo4)
   4.6296e-05 prot_P51161 [extracellular] + pmet_HMR_0183_REV [cytosol] → undecylic acid [extracellular]
   Genes: FABP6

3070. (No2) (HMR_0183No2)
   4.6296e-05 prot_Q01469 [extracellular] + pmet_HMR_0183 [extracellular] → undecylic acid [cytosol]
   Genes: FABP5

3071. (No3) (HMR_0183No3)
   4.6296e-05 prot_Q6P1M0 [extracellular] + pmet_HMR_0183 [extracellular] → undecylic acid [cytosol]
   Genes: SLC27A4

3072. (No4) (HMR_0183No4)
   4.6296e-05 prot_P51161 [extracellular] + pmet_HMR_0183 [extracellular] → undecylic acid [cytosol]
   Genes: FABP6

3073. (No1) (HMR_8639No1)
   DNA [cytosol] + 1.2513e-05 prot_P52948 [extracellular] + 1.2513e-05 prot_P57740 [extracellular] + 1.2513e-05 prot_Q12769 [extracellular] + 1.2513e-05 prot_Q8NFH3 [extracellular] + 1.2513e-05 prot_Q8NFH4 [extracellular] + 1.2513e-05 prot_Q8WUM0 [extracellular] + 1.2513e-05 prot_Q9BW27 [extracellular] + 1.2513e-05 prot_Q9UKX7 [extracellular] + 1.2513e-05 prot_Q5SRE5 [extracellular] + 1.2513e-05 prot_Q8N1F7 [extracellular] + 1.2513e-05 prot_Q99567 [extracellular] + 1.2513e-05 prot_O75694 [extracellular] + 1.2513e-05 prot_P49790 [extracellular] + 1.2513e-05 prot_P35658 [extracellular] + 1.2513e-05 prot_Q8TEM1 [extracellular] + 1.2513e-05 prot_O15504 [extracellular] + 1.2513e-05 prot_Q7Z3B4 [extracellular] + 1.2513e-05 prot_Q9BVL2 [extracellular] + 1.2513e-05 prot_P49792 [extracellular] + 1.2513e-05 prot_Q92621 [extracellular] + 1.2513e-05 prot_Q8NFH5 [extracellular] + 1.2513e-05 prot_P37198 [extracellular] + 1.2513e-05 prot_P12270 [extracellular] + 1.2513e-05 prot_P55735 [extracellular] + 1.2513e-05 prot_P78406 [extracellular] + 1.2513e-05 prot_Q53GS7 [extracellular] + 1.2513e-05 prot_Q8WYP5 [extracellular] + 1.2513e-05 prot_Q96EE3 [extracellular] + 1.2513e-05 prot_Q96HA1 [extracellular] + 1.2513e-05 prot_Q9BTX1 [extracellular] + 1.2513e-05 prot_Q9NRG9 [extracellular] + 1.2513e-05 prot_Q9UMR2 [extracellular] → DNA [nucleus]
   Genes: NUP160 and TPR and NDC1 and NUP133 and NUP37 and SEH1L and NUP50 and AAAS and NUP188 and RAE1 and NUP93 and NUP88 and NUP98 and NUP107 and NUP155 and GLE1 and NUP43 and NUP153 and NUP85 and NUP214 and NUP210 and NUP42 and NUP54 and NUP58 and RANBP2 and AHCTF1 and NUP205 and SEC13 and DDX19B and NUP35 and POM121 and NUP62

3074. (reversible) (No1) (HMR_8639_REVNo1)
   DNA [nucleus] + 1.2513e-05 prot_P52948 [extracellular] + 1.2513e-05 prot_P57740 [extracellular] + 1.2513e-05 prot_Q12769 [extracellular] + 1.2513e-05 prot_Q8NFH3 [extracellular] + 1.2513e-05 prot_Q8NFH4 [extracellular] + 1.2513e-05 prot_Q8WUM0 [extracellular] + 1.2513e-05 prot_Q9BW27 [extracellular] + 1.2513e-05 prot_Q9UKX7 [extracellular] + 1.2513e-05 prot_Q5SRE5 [extracellular] + 1.2513e-05 prot_Q8N1F7 [extracellular] + 1.2513e-05 prot_Q99567 [extracellular] + 1.2513e-05 prot_O75694 [extracellular] + 1.2513e-05 prot_P49790 [extracellular] + 1.2513e-05 prot_P35658 [extracellular] + 1.2513e-05 prot_Q8TEM1 [extracellular] + 1.2513e-05 prot_O15504 [extracellular] + 1.2513e-05 prot_Q7Z3B4 [extracellular] + 1.2513e-05 prot_Q9BVL2 [extracellular] + 1.2513e-05 prot_P49792 [extracellular] + 1.2513e-05 prot_Q92621 [extracellular] + 1.2513e-05 prot_Q8NFH5 [extracellular] + 1.2513e-05 prot_P37198 [extracellular] + 1.2513e-05 prot_P12270 [extracellular] + 1.2513e-05 prot_P55735 [extracellular] + 1.2513e-05 prot_P78406 [extracellular] + 1.2513e-05 prot_Q53GS7 [extracellular] + 1.2513e-05 prot_Q8WYP5 [extracellular] + 1.2513e-05 prot_Q96EE3 [extracellular] + 1.2513e-05 prot_Q96HA1 [extracellular] + 1.2513e-05 prot_Q9BTX1 [extracellular] + 1.2513e-05 prot_Q9NRG9 [extracellular] + 1.2513e-05 prot_Q9UMR2 [extracellular] → DNA [cytosol]
   Genes: NUP160 and TPR and NDC1 and NUP133 and NUP37 and SEH1L and NUP50 and AAAS and NUP188 and RAE1 and NUP93 and NUP88 and NUP98 and NUP107 and NUP155 and GLE1 and NUP43 and NUP153 and NUP85 and NUP214 and NUP210 and NUP42 and NUP54 and NUP58 and RANBP2 and AHCTF1 and NUP205 and SEC13 and DDX19B and NUP35 and POM121 and NUP62

3075. (arm) (arm_HMR_0730)
   ceramide pool → pmet_HMR_0730  (cytosol)
   Genes: VAPA or CERT1 or VAPB or CSNK1G2 or PRKD1

3076. (No1) (HMR_0730No1)
   pmet_HMR_0730 [cytosol] + 0.0003268 prot_Q9P0L0 [extracellular] → ceramide pool [endoplasmic reticulum]
   Genes: VAPA

3077. (reversible) (arm) (arm_HMR_0730_REV)
   ceramide pool → pmet_HMR_0730_REV  (endoplasmic reticulum)
   Genes: VAPA or CERT1 or VAPB or CSNK1G2 or PRKD1

3078. (reversible) (No1) (HMR_0730_REVNo1)
   0.0003268 prot_Q9P0L0 [extracellular] + pmet_HMR_0730_REV [endoplasmic reticulum] → ceramide pool [cytosol]
   Genes: VAPA

3079. (reversible) (No2) (HMR_0730_REVNo2)
   0.0003268 prot_Q9Y5P4 [extracellular] + pmet_HMR_0730_REV [endoplasmic reticulum] → ceramide pool [cytosol]
   Genes: CERT1

3080. (reversible) (No3) (HMR_0730_REVNo3)
   0.0003268 prot_O95292 [extracellular] + pmet_HMR_0730_REV [endoplasmic reticulum] → ceramide pool [cytosol]
   Genes: VAPB

3081. (reversible) (No4) (HMR_0730_REVNo4)
   0.0003268 prot_P78368 [extracellular] + pmet_HMR_0730_REV [endoplasmic reticulum] → ceramide pool [cytosol]
   Genes: CSNK1G2

3082. (reversible) (No5) (HMR_0730_REVNo5)
   2.8058e-05 prot_Q15139 [extracellular] + pmet_HMR_0730_REV [endoplasmic reticulum] → ceramide pool [cytosol]
   Genes: PRKD1

3083. (No2) (HMR_0730No2)
   0.0003268 prot_Q9Y5P4 [extracellular] + pmet_HMR_0730 [cytosol] → ceramide pool [endoplasmic reticulum]
   Genes: CERT1

3084. (No3) (HMR_0730No3)
   pmet_HMR_0730 [cytosol] + 0.0003268 prot_O95292 [extracellular] → ceramide pool [endoplasmic reticulum]
   Genes: VAPB

3085. (No4) (HMR_0730No4)
   0.0003268 prot_P78368 [extracellular] + pmet_HMR_0730 [cytosol] → ceramide pool [endoplasmic reticulum]
   Genes: CSNK1G2

3086. (No5) (HMR_0730No5)
   2.8058e-05 prot_Q15139 [extracellular] + pmet_HMR_0730 [cytosol] → ceramide pool [endoplasmic reticulum]
   Genes: PRKD1